Arginine and proline metabolism in Campylobacter lari RM2100
Subsystem of AGORA 1.03 Campylobacter lari RM2100, a genome-scale metabolic model of Campylobacter lari RM2100. It holds 17 reactions and 11 genes.

- 1-Pyrroline-4-hydroxy-2-carboxylate + Water + proton <-> 2,5-Dioxopentanoate + Ammonium in the cytosol. 1-Pyrroline-4-hydroxy-2-carboxylate aminohydrolase (decyclizing), encoded by g.726.peg.563.
- 5-Deoxyadenosine + Water -> 5-deoxyribose + Adenine in the cytosol. 5-deoxyadenosine nuclosidase, no gene assigned.
- N(2)-acetyl-L-ornithine + Carbamoyl phosphate -> N-Acetyl-L-citrulline + hydrogenphosphate in the cytosol. N-acetylornithine carbamoyltransferase, encoded by g.726.peg.349.
- L-argininium(1+) + proton -> agmatinium(2+) + carbon dioxide in the cytosol. arginine decarboxylase (EC 4.1.1.19), encoded by g.726.peg.1194.
- agmatinium(2+) + Water -> N-Carbamoylputrescine + Ammonium in the cytosol. Agmantine deiminase, encoded by g.726.peg.1491.
- Water + 2 proton + N-Carbamoylputrescine -> carbon dioxide + Ammonium + Putrescine in the cytosol. N-Carbamoylputrescine amidase, no gene assigned.
- 2-Oxoglutarate + erythro-4-hydroxy-L-glutamate(1-) -> 4-hydroxy-2-oxoglutarate(2-) + L-glutamate(1-) in the cytosol. L-Erythro-4-Hydroxyglutamate:2-Oxoglutarate Aminotransferase (EC 2.6.1.23), encoded by g.726.peg.1204 or g.726.peg.759.
- gamma-glutamyl-gamma-butyraldehyde + Water + Nicotinamide adenine dinucleotide phosphate <-> gamma-glutamyl-gamma aminobutyric acid + 2 proton + Nicotinamide adenine dinucleotide phosphate - reduced in the cytosol. gamma-glutamyl-gamma aminobutyric acid dehydrogenase (EC 1.2.1.-), encoded by g.726.peg.1459.
- gamma-glutamyl-gamma-butyraldehyde + Water + Nicotinamide adenine dinucleotide <-> gamma-glutamyl-gamma aminobutyric acid + 2 proton + Nicotinamide adenine dinucleotide - reduced in the cytosol. Gamma-glutamyl-gamma aminobutyric acid dehydrogenase, NAD, encoded by g.726.peg.1459.
- Nicotinamide adenine dinucleotide phosphate + L-proline <-> 1-Pyrroline-5-carboxylate + 2 proton + Nicotinamide adenine dinucleotide phosphate - reduced in the cytosol. L-ProlineNADP+ 5-oxidoreductase, encoded by 306263.1.peg.271.
- Nicotinamide adenine dinucleotide + L-proline -> 1-Pyrroline-5-carboxylate + 2 proton + Nicotinamide adenine dinucleotide - reduced in the cytosol. L-ProlineNAD+ 5-Oxidoreductase (EC 1.5.1.2, 1.5.99.8), encoded by g.726.peg.1014.
- Flavin adenine dinucleotide oxidized + L-proline -> 1-Pyrroline-5-carboxylate + Flavin adenine dinucleotide reduced + proton in the cytosol. Proline Dehydrogenase (EC 1.5.-.-, 1.5.99.8), encoded by g.726.peg.722.
- trans-4-hydroxy-L-proline + Flavin adenine dinucleotide oxidized <-> L-1-Pyrroline-3-hydroxy-5-carboxylate + Flavin adenine dinucleotide reduced + proton in the cytosol. Proline dehydrogenase (trans-4-Hydroxy-L-proline), encoded by g.726.peg.722.
- Water + 2 proton + Urea -> carbon dioxide + 2 Ammonium in the cytosol. urease (EC 3.5.1.5), encoded by g.726.peg.1382.
- Ornithine + Succinate -> Water + N2-Succinyl-L-ornithine in the cytosol. putative succinylornthine synthesis (hypothetical reaction), no gene assigned.
- Carbamoyl phosphate + N2-Succinyl-L-ornithine -> hydrogenphosphate + N-succinyl-L-citrulline in the cytosol. N-succinyl-L-ornithine transcarbamylase, no gene assigned.
- Water + N-succinyl-L-citrulline -> L-citrulline + proton + Succinate in the cytosol. N-succinyl-L-citrulline desuccinylase (spontaneous), no gene assigned.